# Pinene, camphor and geraniol degradation - Acinetobacter baumannii ZW85-1
KEGG pathway abaz00907
Organism: Acinetobacter baumannii ZW85-1 (Prokaryotes > Bacteria > other Gammaproteobacteria > Acinetobacter)
Genes are placed on KEGG's reference pathway by orthology. The organism may not use every step.
Class: Metabolism > Metabolism of terpenoids and polyketides

Reactions
  Geraniol => Geranial. Geraniol + NADP+ <=> Geranial + NADPH + H+ (R03581, EC 1.1.1.183). Catalysed by alcohol/geraniol dehydrogenase (NADP+): P795_0210.
  Geranoyl-CoA => 3-(4-Methylpent-3-en-1-yl)pent-2-enedioyl-CoA. ATP + Geranoyl-CoA + HCO3- <=> ADP + Orthophosphate + 3-(4-Methylpent-3-en-1-yl)pent-2-enedioyl-CoA (R03494, EC 6.4.1.5). Catalysed by geranyl-CoA carboxylase alpha subunit: P795_2380; geranyl-CoA carboxylase beta subunit: P795_2365.
  3-(4-Methylpent-3-en-1-yl)pent-2-enedioyl-CoA => 3-Hydroxy-3-(4-methylpent-3-en-1-yl)glutaryl-CoA. 3-Hydroxy-3-(4-methylpent-3-en-1-yl)glutaryl-CoA <=> 3-(4-Methylpent-3-en-1-yl)pent-2-enedioyl-CoA + H2O (R03493, EC 4.2.1.57). Catalysed by isohexenylglutaconyl-CoA hydratase: P795_2375.
  3-Hydroxy-3-(4-methylpent-3-en-1-yl)glutaryl-CoA => 7-Methyl-3-oxo-6-octenoyl-CoA. 3-Hydroxy-3-(4-methylpent-3-en-1-yl)glutaryl-CoA <=> 7-Methyl-3-oxo-6-octenoyl-CoA + Acetate (R08090, EC 4.1.3.4). Catalysed by hydroxymethylglutaryl-CoA lyase: P795_10370.
  7-Methyl-3-oxo-6-octenoyl-CoA => 5-Methylhex-4-enoyl-CoA. 7-Methyl-3-oxo-6-octenoyl-CoA + CoA <=> 5-Methylhex-4-enoyl-CoA + Acetyl-CoA (R08091, EC 2.3.1.16). Catalysed by acetyl-CoA acyltransferase: P795_15750.
  (2E)-5-Methylhexa-2,4-dienoyl-CoA => 3-Hydroxy-5-methylhex-4-enoyl-CoA. (2E)-5-Methylhexa-2,4-dienoyl-CoA + H2O <=> 3-Hydroxy-5-methylhex-4-enoyl-CoA (R08093, EC 4.2.1.17). Catalysed by enoyl-CoA hydratase: P795_10430, P795_10680, P795_16620; 3-hydroxyacyl-CoA dehydrogenase / enoyl-CoA hydratase / 3-hydroxybutyryl-CoA epimerase: P795_2885; 3-hydroxyacyl-CoA dehydrogenase / enoyl-CoA hydratase / 3-hydroxybutyryl-CoA epimerase / enoyl-CoA isomerase: P795_15745.
  3-Hydroxy-5-methylhex-4-enoyl-CoA => 5-Methyl-3-oxo-4-hexenoyl-CoA. 3-Hydroxy-5-methylhex-4-enoyl-CoA + NAD+ <=> 5-Methyl-3-oxo-4-hexenoyl-CoA + NADH + H+ (R08094, EC 1.1.1.35). Catalysed by 3-hydroxyacyl-CoA dehydrogenase / enoyl-CoA hydratase / 3-hydroxybutyryl-CoA epimerase: P795_2885; 3-hydroxyacyl-CoA dehydrogenase / enoyl-CoA hydratase / 3-hydroxybutyryl-CoA epimerase / enoyl-CoA isomerase: P795_15745.
  5-Methyl-3-oxo-4-hexenoyl-CoA => 3-Methylcrotonyl-CoA. 5-Methyl-3-oxo-4-hexenoyl-CoA + CoA <=> 3-Methylcrotonyl-CoA + Acetyl-CoA (R08095, EC 2.3.1.16). Catalysed by acetyl-CoA acyltransferase: P795_15750.
  cis-2-Methyl-5-isopropylhexa-2,5-dienoyl-CoA => 3-Hydroxy-2,6-dimethyl-5-methylene-heptanoyl-CoA. cis-2-Methyl-5-isopropylhexa-2,5-dienoyl-CoA + H2O <=> 3-Hydroxy-2,6-dimethyl-5-methylene-heptanoyl-CoA (R06411, EC 4.2.1.17). Catalysed by enoyl-CoA hydratase: P795_10430, P795_10680, P795_16620; 3-hydroxyacyl-CoA dehydrogenase / enoyl-CoA hydratase / 3-hydroxybutyryl-CoA epimerase: P795_2885; 3-hydroxyacyl-CoA dehydrogenase / enoyl-CoA hydratase / 3-hydroxybutyryl-CoA epimerase / enoyl-CoA isomerase: P795_15745.
  trans-2-Methyl-5-isopropylhexa-2,5-dienoyl-CoA => 3-Hydroxy-2,6-dimethyl-5-methylene-heptanoyl-CoA. trans-2-Methyl-5-isopropylhexa-2,5-dienoyl-CoA + H2O <=> 3-Hydroxy-2,6-dimethyl-5-methylene-heptanoyl-CoA (R06412, EC 4.2.1.17). Catalysed by enoyl-CoA hydratase: P795_10430, P795_10680, P795_16620; 3-hydroxyacyl-CoA dehydrogenase / enoyl-CoA hydratase / 3-hydroxybutyryl-CoA epimerase: P795_2885; 3-hydroxyacyl-CoA dehydrogenase / enoyl-CoA hydratase / 3-hydroxybutyryl-CoA epimerase / enoyl-CoA isomerase: P795_15745.
  Nerol => cis-Citral. Nerol + NADP+ <=> cis-Citral + NADPH + H+ (R08083, EC 1.1.1.183). Catalysed by alcohol/geraniol dehydrogenase (NADP+): P795_0210.
  Links (R)-(+)-Citronellal and Citronellate. (R)-(+)-Citronellal + NAD+ + H2O <=> Citronellate + NADH + H+ (R08087, EC 1.2.1.-). Catalysed by citronellol/citronellal dehydrogenase: P795_2360, P795_4870.
  Citronellate => Citronellyl-CoA. Citronellate + CoA + ATP <=> Citronellyl-CoA + AMP + Diphosphate (R08088, EC 6.2.1.-). Catalysed by citronellyl-CoA synthetase: P795_15305.
  Citronellyl-CoA => Geranoyl-CoA. Citronellyl-CoA + Acceptor <=> Geranoyl-CoA + Reduced acceptor (R08089, EC 1.3.99.-). Catalysed by citronellyl-CoA dehydrogenase: P795_2370.
  Links (S)-(-)-Citronellal and Citronellate. (S)-(-)-Citronellal + NAD+ + H2O <=> Citronellate + NADH + H+ (R08096, EC 1.2.1.-). Catalysed by citronellol/citronellal dehydrogenase: P795_2360, P795_4870.
  Links beta-Citronellol and (R)-(+)-Citronellal. beta-Citronellol + NAD+ <=> (R)-(+)-Citronellal + NADH + H+ (R10125, EC 1.1.1.-). Catalysed by citronellol/citronellal dehydrogenase: P795_2360, P795_4870.
  Links (-)-Citronellol and (S)-(-)-Citronellal. (-)-Citronellol + NAD+ <=> (S)-(-)-Citronellal + NADH + H+ (R10126, EC 1.1.1.-). Catalysed by citronellol/citronellal dehydrogenase: P795_2360, P795_4870.
